One subsystem of Gut microbiome atlas model msp_1139, a genome-scale metabolic model of [Clostridium] sp. CAG:389 (metagenomic species pangenome msp_1139): 5 reactions.
The model file names no subsystems; reactions are grouped by the subsystem or pathway that their identifiers have in BiGG, VMH, KEGG or MetaCyc, so a group may be only a fragment of its pathway.

- 2-Oxoglutarate + Glycine ⇌ L-Glutamate + Glyoxalate in the cytosol. Glycine:2-oxoglutarate aminotransferase (EC 2.6.1.4), no gene assigned.
- ATP + L-Aspartate + H+ ⇌ ADP + 4-Phospho-L-aspartate in the cytosol. ATP:L-aspartate 4-phosphotransferase (EC 2.7.2.4), no gene assigned.
- NADP + Phosphate + L-Aspartate4-semialdehyde ⇌ NADPH + 4-Phospho-L-aspartate in the cytosol. L-Aspartate-4-semialdehyde:NADP+ oxidoreductase (phosphorylating) (EC 1.2.1.11), no gene assigned.
- H2O + Cystathionine ⇌ NH3 + L-Cysteine + 2-Oxobutyrate in the cytosol. L-Cystathionine Lysteine-lyase (deaminating) (EC 4.4.1.1), no gene assigned.
- Tetrahydrofolate + S-Aminomethyldihydrolipoylprotein ⇌ NH3 + 5-10-Methylenetetrahydrofolate + Dihydrolipolprotein in the cytosol. S-aminomethyldihydrolipoylprotein:(6S)-tetrahydrofolate (EC 2.1.2.10), no gene assigned.

Subsystem: Glycine, serine and threonine metabolism